SRR9275549.asm1 (Gibbons-Lab/2021_microbiome_course_data): Sulfur metabolism
Organism: an organism or community that the file does not name
3 reactions and 4 genes.
The model file names no subsystems; reactions are grouped by the subsystem or pathway that their identifiers have in BiGG, VMH, KEGG or MetaCyc, so a group may be only a fragment of its pathway.

1. Aminoacetaldehyde oxidation (ALDD31)
   Aminoacetaldehyde + H2O + NAD+ <-> Glycine + 2 H+ + NADH  (cytosol)
   Genes: k141_48_208

2. Adenosine 5'-phosphosulfate reductase; (APSR), EC 1.8.4.10
   Adenosine 5'-phosphosulfate + Reduced thioredoxin -> AMP + 2 H+ + Sulfite + Oxidized thioredoxin  (cytosol)
   Genes: k141_48_118 or k141_64_88 or k141_88_29

3. Metanesulfonate reductase  NADPH2 (MSULR), EC 1.8.2.2
   Methanethiol + 3 H2O + 3 NADP+ <-> 4 H+ + Methanesulfonate + 3 NADPH  (cytosol)